Eubacterium hallii DSM 3353 (danielan49378-dotcom/spatial-dfba-microbiome): Arginine and proline metabolism
Organism: Anaerobutyricum hallii DSM 3353
20 reactions and 27 genes.
The model file names no subsystems; reactions are grouped by the subsystem or pathway that their identifiers have in BiGG, VMH, KEGG or MetaCyc, so a group may be only a fragment of its pathway.

reaction | equation | compartment | EC | gene rule | PMID
Acetylornithine transaminase | N(2)-acetyl-L-ornithine + 2-Oxoglutarate <-> 2-acetamido-5-oxopentanoate + L-glutamate | cytosol | 2.6.1.11 | 411469.3.1615_7.peg | -
N-acetyl-g-glutamyl-phosphate reductase | 2-acetamido-5-oxopentanoate + NADP+ + phosphate <-> N-acetyl-L-gamma-glutamyl phosphate(3-) + H+ + NADPH | cytosol | 1.2.1.38 | 411469.3.1617_5.peg | -
N-acetylglutamate synthase | Acetyl-CoA + L-glutamate -> N-acetyl-L-glutamate(2-) + CoA + H+ | cytosol | 2.3.1.1 | 411469.3.1616_19_1.peg or 411469.3.1616_19_1.peg | -
Acetylglutamate kinase | N-acetyl-L-glutamate(2-) + ATP-energy -> N-acetyl-L-gamma-glutamyl phosphate(3-) + ADP | cytosol | 2.7.2.8 | 411469.3.1616_19_1.peg | -
Glutamate 5-kinase | ATP-energy + L-glutamate -> ADP + L-Glutamate 5-phosphate | cytosol | 2.7.2.11 | 411469.3.1196.peg | -
Glutamate-5-semialdehyde dehydrogenase, reversible | L-Glutamate 5-phosphate + H+ + NADPH <-> L-Glutamate 5-semialdehyde + NADP+ + phosphate | cytosol | - | 411469.3.1197.peg | -
L-Glutamate 5-Semialdehyde Dehydratase (Spontaneous) | L-Glutamate 5-semialdehyde -> 1-Pyrroline-5-carboxylate + H+ + H2O | cytosol | - | - | -
L-ProlineNADP+ 5-oxidoreductase | NADP+ + L-proline <-> 1-Pyrroline-5-carboxylate + 2 H+ + NADPH | cytosol | - | 411469.3.peg.730 | -
Carbamoyl-Phosphate Synthase (Glutamine-Hydrolysing) | 2 ATP-energy + L-glutamine + H2O + Bicarbonate -> 2 ADP + Carbamoyl phosphate + L-glutamate + 2 H+ + phosphate | cytosol | 6.3.5.5 | 411469.3.2384_4.peg or 411469.3.2385_1.peg | -
Ornithine carbamoyltransferase | Carbamoyl phosphate + L-Ornithine <-> L-citrulline + H+ + phosphate | cytosol | 2.1.3.3 | 411469.3.1069_21.peg or 411469.3.1468_21.peg | -
Argininosuccinate Synthase | L-aspartate + ATP-energy + L-citrulline -> AMP + N(omega)-(L-Arginino)succinate + H+ + Diphosphate | cytosol | 6.3.4.5 | 411469.3.1614_23.peg | -
Argininosuccinate Lyase | N(omega)-(L-Arginino)succinate <-> L-arginine + Fumarate | cytosol | 4.3.2.1 | 411469.3.1339_25.peg or 411469.3.2661_26.peg | -
Arginine decarboxylase | L-arginine + H+ -> Agmatinium(2+) + CO2 | cytosol | 4.1.1.19 | 411469.3.peg.526 | -
N-acetylornithine carbamoyltransferase | N(2)-acetyl-L-ornithine + Carbamoyl phosphate -> N-Acetyl-L-citrulline + phosphate | cytosol | - | 411469.3.peg.1069 or 411469.3.peg.1468 | -
L-Erythro-4-Hydroxyglutamate:2-Oxoglutarate Aminotransferase | 2-Oxoglutarate + Erythro-4-hydroxy-L-glutamate(1-) -> 4-hydroxy-2-oxoglutarate(2-) + L-glutamate | cytosol | 2.6.1.23 | (411469.3.peg.1031 and 411469.3.peg.1652 and 411469.3.peg.1653 and 411469.3.peg.742 and 411469.3.peg.997) or 411469.3.peg.1971 | -
L-ProlineNAD+ 5-Oxidoreductase | NAD+ + L-proline -> 1-Pyrroline-5-carboxylate + 2 H+ + NADH | cytosol | 1.5.1.2, 1.5.99.8 | 411469.3.peg.730 | -
Methylthioadenosine nucleosidase | 5-Methylthioadenosine + H2O -> 5-Methylthio-D-ribose + Adenine | cytosol | 3.2.2.16, 3.2.2.9 | 411469.3.peg.286 | -
5-methylthioribose kinase | 5-Methylthio-D-ribose + ATP-energy -> 5-Methylthio-5-deoxy-D-ribose 1-phosphate + ADP + H+ | cytosol | 2.7.1.100 | 411469.3.peg.2824 or 411469.3.peg.2861 | -
Ornithine Decarboxylase | H+ + L-Ornithine -> CO2 + Putrescine | cytosol | 4.1.1.17 | 411469.3.peg.526 | -
Carbamate kinase | ATP-energy + CO2 + Ammonium -> ADP + Carbamoyl phosphate + 2 H+ | cytosol | - | 411469.3.peg.1469 or 411469.3.peg.1945 | -